# Cardiolipin Biosynthesis CL(18:2(9Z,12Z)/20:5(5Z,8Z,11Z,14Z,17Z)/20:3(11Z,14Z,17Z)/18:4(6Z,9Z,12Z,15Z)) (SMP0296515, PW302158)

Organism: Mus musculus
Category: Metabolite Pathway / Metabolic
Propagated by homology from PW220110

## Description
Cardiolipin (CL) is an important component of the inner mitochondrial membrane where it constitutes about 20% of the total lipid composition. It is essential for the optimal function of numerous enzymes that are involved in mitochondrial energy metabolism (Wikipedia). Cardiolipin biosynthesis occurs mainly in the mitochondria, but there also exists an alternative synthesis route for CDP-diacylglycerol that takes place in the endoplasmic reticulum. This second route may supplement this pathway. All membrane-localized enzymes are coloured dark green in the image. First, dihydroxyacetone phosphate (or glycerone phosphate) from glycolysis is used by the cytosolic enzyme glycerol-3-phosphate dehydrogenase [NAD(+)] to synthesize sn-glycerol 3-phosphate. Second, the mitochondrial outer membrane enzyme glycerol-3-phosphate acyltransferase esterifies an acyl-group to the sn-1 position of sn-glycerol 3-phosphate to form 1-acyl-sn-glycerol 3-phosphate (lysophosphatidic acid or LPA). Third, the enzyme 1-acyl-sn-glycerol-3-phosphate acyltransferase converts LPA into phosphatidic acid (PA or 1,2-diacyl-sn-glycerol 3-phosphate) by esterifying an acyl-group to the sn-2 position of the glycerol backbone. PA is then transferred to the inner mitochondrial membrane to continue cardiolipin synthesis. Fourth, magnesium-dependent phosphatidate cytidylyltransferase catalyzes the conversion of PA into CDP-diacylglycerol. Fifth, CDP-diacylglycerol--glycerol-3-phosphate 3-phosphatidyltransferase synthesizes phosphatidylglycerophosphate (PGP). Sixth, phosphatidylglycerophosphatase and protein-tyrosine phosphatase dephosphorylates PGP to form phosphatidylglycerol (PG). Last, cardiolipin synthase catalyzes the synthesis of cardiolipin by transferring a phosphatidyl group from a second CDP-diacylglycerol to PG. It requires a divalent metal cation cofactor.

## Reactions among these elements
1. Dihydroxyacetone phosphate + NADH => Glycerol 3-phosphate + NAD; enzyme: Glycerol-3-phosphate dehydrogenase [NAD(+)], cytoplasmic (Gpd1)
2. CDP-DG(18:2(9Z,12Z)/20:5(5Z,8Z,11Z,14Z,17Z)) + Glycerol 3-phosphate => PGP(18:2(9Z,12Z)/20:5(5Z,8Z,11Z,14Z,17Z)) + Cytidine monophosphate; enzyme: CDP-diacylglycerol--glycerol-3-phosphate 3-phosphatidyltransferase, mitochondrial
3. Linoleoyl-CoA + Glycerol 3-phosphate => Coenzyme A + LysoPA(18:2(9Z,12Z)/0:0); enzyme: Glycerol-3-phosphate acyltransferase (Gpam), glycerol-3-phosphate acyltransferase
4. LysoPA(18:2(9Z,12Z)/0:0) + Eicosapentaenoyl-CoA => Coenzyme A + PA(18:2(9Z,12Z)/20:5(5Z,8Z,11Z,14Z,17Z)); enzyme: 1-Acyl-sn-glycerol-3-phosphate acyltransferase epsilon

## Proteins
Glycerol-3-phosphate dehydrogenase [NAD(+)], cytoplasmic (Gpd1, P13707); Glycerol-3-phosphate dehydrogenase [NAD(+)], cytoplasmic (Gpd1, Q5DTS5); 1-Acyl-sn-glycerol-3-phosphate acyltransferase epsilon (Agpat5, Q9D1E8); 1-acyl-sn-glycerol-3-phosphate acyltransferase epsilon (Agpat5, Q8CGN6); Phosphatidate cytidylyltransferase 2 (Cds2, Q99L43); Phosphatidate cytidylyltransferase 2 (Cds2, Q6NSU1); CDP-diacylglycerol--glycerol-3-phosphate 3-phosphatidyltransferase, mitochondrial (Pgs1, Q8BHF7); CDP-diacylglycerol--glycerol-3-phosphate 3-phosphatidyltransferase, mitochondrial (Pgs1, Q8R4R7); Phosphatidylglycerophosphatase and protein-tyrosine phosphatase 1 (Ptpmt1, Q66GT5); Phosphatidylglycerophosphatase and protein-tyrosine phosphatase 1 (Ptpmt1, Q9D622); Glycerol-3-phosphate acyltransferase; Cardiolipin synthase

## Genes in the diagram
Gpam, Crls1

## Metabolites
CDP-DG(18:2(9Z,12Z)/20:5(5Z,8Z,11Z,14Z,17Z)); Coenzyme A; Cytidine monophosphate; Cytidine triphosphate; Dihydroxyacetone phosphate; Eicosapentaenoyl-CoA; Glycerol 3-phosphate; Hydrogen Ion; Linoleoyl-CoA; LysoPA(18:2(9Z,12Z)/0:0); NAD; NADH; PA(18:2(9Z,12Z)/20:5(5Z,8Z,11Z,14Z,17Z)); PG(16:0/16:0); PGP(18:2(9Z,12Z)/20:5(5Z,8Z,11Z,14Z,17Z)); Phosphate; Pyrophosphate; Water

## References
PMID 3027100, PMID 3755721, PMID 3015943, PMID 1721057, PMID 16682971, PMID 16141072